# DNA replication - Spiroplasma mirum GNAT3597
KEGG pathway satr03030
Organism: Spiroplasma mirum GNAT3597 (Prokaryotes > Bacteria > Mycoplasmatota > Spiroplasma)
Projected from a reference pathway through KEGG orthologs, so not all of it need apply to this organism.
Class: Genetic Information Processing > Replication and repair

Genes
  dnaE (SATRI_v1c10040): DNA polymerase III subunit alpha [K02337; EC 2.7.7.7]
  polC (SATRI_v1c08900): DNA polymerase III subunit alpha (PolC) [K03763; EC 2.7.7.7]
  dnaX (SATRI_v1c00070): DNA polymerase III subunits gamma and tau [K02343; EC 2.7.7.7]
  holB (SATRI_v1c00100): DNA polymerase III subunit delta' [K02341; EC 2.7.7.7]
  holA (SATRI_v1c01420): DNA polymerase III subunit delta [K02340; EC 2.7.7.7]
  dnaN (SATRI_v1c00020): DNA polymerase III subunit beta [K02338; EC 2.7.7.7]
  dnaC (SATRI_v1c03120): replicative DNA helicase [K02314; EC 5.6.2.3]
  dnaG (SATRI_v1c08840): DNA primase [K02316; EC 2.7.7.101]
  ssbA (SATRI_v1c00340): single-strand DNA-binding protein [K03111]
  SATRI_v1c06540: single-stranded DNA-binding protein [K03111]
  rnhB (SATRI_v1c10580): ribonuclease HII [K03470; EC 3.1.26.4]
  rnhC (SATRI_v1c07650): ribonuclease HIII [K03471; EC 3.1.26.4]
  polA (SATRI_v1c12480): DNA polymerase I [K02335; EC 2.7.7.7]
  ligA (SATRI_v1c11430): NAD-dependent DNA ligase [K01972; EC 6.5.1.2]
